2015_01_13_model (marichards/methanococcus): Reactions with no subsystem (part 2 of 2)
Organism: an organism or community that the file does not name
206 reactions and 118 genes.

103. 7-methyl-3-oxo-octanoyl-ACP:NADP+ oxidoreductase (rxn05389_c0), EC 1.1.1.0
   H + NADPH + 7-methyl-3-oxo-octanoyl-ACP -> NADP + 7-methyl-3-hydroxy-octanoyl-ACP  (cytosol)

104. 7-methyl-3-hydroxy-octanoyl-ACP hydro-lyase (rxn05390_c0), EC 4.2.1.0
   7-methyl-3-hydroxy-octanoyl-ACP -> H2O + 7-methyl-trans-oct-2-enoyl-ACP  (cytosol)

105. 7-methyl-trans-oct-2-enoyl-ACP:NADP+ oxidoreductase (A-specific) (rxn05391_c0), EC 1.3.1.0
   H + NADPH + 7-methyl-trans-oct-2-enoyl-ACP -> NADP + 7-methyl-octanoyl-ACP  (cytosol)

106. 7-methyl-octanoyl-ACP:malonyl-[acyl-carrier-protein] C-acyltransferase (decarboxylating) (rxn05392_c0), EC 2.3.1.0
   H + Malonyl-acyl-carrierprotein- + 7-methyl-octanoyl-ACP -> CO2 + ACP + 9-methyl-3-oxo-decanoyl-ACP  (cytosol)
   Genes: mmp1211

107. 9-methyl-3-oxo-decanoyl-ACP:NADP+ oxidoreductase (rxn05393_c0), EC 1.1.1.0
   H + NADPH + 9-methyl-3-oxo-decanoyl-ACP -> NADP + 9-methyl-3-hydroxy-decanoyl-ACP  (cytosol)

108. 9-methyl-3-hydroxy-decanoyl-ACP hydro-lyase (rxn05394_c0), EC 4.2.1.0
   9-methyl-3-hydroxy-decanoyl-ACP -> H2O + 9-methyl-trans-dec-2-enoyl-ACP  (cytosol)

109. 9-methyl-trans-dec-2-enoyl-ACP:NADP+ oxidoreductase (A-specific) (rxn05395_c0), EC 1.3.1.0
   H + NADPH + 9-methyl-trans-dec-2-enoyl-ACP -> NADP + 9-methyl-decanoyl-ACP  (cytosol)

110. 9-methyl-decanoyl-ACP:malonyl-[acyl-carrier-protein] C-acyltransferase (decarboxylating) (rxn05396_c0), EC 2.3.1.0
   H + Malonyl-acyl-carrierprotein- + 9-methyl-decanoyl-ACP -> CO2 + ACP + 11-methyl-3-oxo-dodecanoyl-ACP  (cytosol)
   Genes: mmp1211

111. 11-methyl-3-oxo-dodecanoyl-ACP:NADP+ oxidoreductase (rxn05397_c0), EC 1.1.1.0
   H + NADPH + 11-methyl-3-oxo-dodecanoyl-ACP -> NADP + 11-methyl-3-hydroxy-dodecanoyl-ACP  (cytosol)

112. 11-methyl-3-hydroxy-dodecanoyl-ACP hydro-lyase (rxn05398_c0), EC 4.2.1.0
   11-methyl-3-hydroxy-dodecanoyl-ACP -> H2O + 11-methyl-trans-dodec-2-enoyl-ACP  (cytosol)

113. 11-methyl-trans-dodec-2-enoyl-ACP:NADP+ oxidoreductase (A-specific) (rxn05399_c0), EC 1.3.1.0
   H + NADPH + 11-methyl-trans-dodec-2-enoyl-ACP -> NADP + 11-methyl-dodecanoyl-ACP  (cytosol)

114. 11-methyl-dodecanoyl-ACP:malonyl-[acyl-carrier-protein] C-acyltransferase (decarboxylating) (rxn05400_c0), EC 2.3.1.0
   H + Malonyl-acyl-carrierprotein- + 11-methyl-dodecanoyl-ACP -> CO2 + ACP + 13-methyl-3-oxo-tetra-decanoyl-ACP  (cytosol)
   Genes: mmp1211

115. 13-methyl-3-oxo-tetra-decanoyl-ACP:NADP+ oxidoreductase (rxn05401_c0), EC 1.1.1.0
   H + NADPH + 13-methyl-3-oxo-tetra-decanoyl-ACP -> NADP + 13-methyl-3-hydroxy-tetra-decanoyl-ACP  (cytosol)

116. 13-methyl-3-hydroxy-tetra-decanoyl-ACP hydro-lyase (rxn05402_c0), EC 4.2.1.0
   13-methyl-3-hydroxy-tetra-decanoyl-ACP -> H2O + 13-methyl-trans-tetra-dec-2-enoyl-ACP  (cytosol)

117. 13-methyl-trans-tetra-dec-2-enoyl-ACP:NADP+ oxidoreductase (A-specific) (rxn05403_c0), EC 1.3.1.0
   H + NADPH + 13-methyl-trans-tetra-dec-2-enoyl-ACP -> NADP + 13-methyl-tetra-decanoyl-ACP  (cytosol)

118. 13-methyl-tetra-decanoyl-ACP:malonyl-[acyl-carrier-protein] C-acyltransferase (decarboxylating) (rxn05404_c0), EC 2.3.1.0
   H + Malonyl-acyl-carrierprotein- + 13-methyl-tetra-decanoyl-ACP -> CO2 + ACP + 15-methyl-3-oxo-hexa-decanoyl-ACP  (cytosol)
   Genes: mmp1211

119. 15-methyl-3-oxo-hexa-decanoyl-ACP:NADP+ oxidoreductase (rxn05405_c0), EC 1.1.1.0
   H + NADPH + 15-methyl-3-oxo-hexa-decanoyl-ACP -> NADP + 15-methyl-3-hydroxy-hexa-decanoyl-ACP  (cytosol)

120. 15-methyl-3-hydroxy-hexa-decanoyl-ACP hydro-lyase (rxn05406_c0), EC 4.2.1.0
   15-methyl-3-hydroxy-hexa-decanoyl-ACP -> H2O + 15-methyl-trans-hexa-dec-2-enoyl-ACP  (cytosol)

121. 15-methyl-trans-hexa-dec-2-enoyl-ACP:NAD+ oxidoreductase (A-specific) (rxn05444_c0), EC 1.3.1.0
   H + NADH + 15-methyl-trans-hexa-dec-2-enoyl-ACP -> NAD + 15-methyl-hexa-decanoyl-ACP  (cytosol)

122. 15-methyl-hexa-decanoyl-ACP:[acyl-carrier-protein] transferase (rxn05454_c0), EC 2.3.1.0
   CoA + 15-methyl-hexa-decanoyl-ACP -> Iso C170 CoA C38H64N7O17P3S1 + ACP  (cytosol)

123. 2-methylbutanoyl-CoA:[acyl-carrier-protein] transferase (rxn05358_c0), EC 2.3.1.0
   ACP + 2-Methylbutyryl-CoA -> CoA + 2-methylbutyryl-ACP  (cytosol)

124. 4-methyl-3-oxo-hexanoyl-ACP:malonyl-[acyl-carrier-protein] C-acyltransferase (decarboxylating) (rxn05359_c0), EC 2.3.1.0
   H + Malonyl-acyl-carrierprotein- + 2-methylbutyryl-ACP -> CO2 + ACP + 4-methyl-3-oxo-hexanoyl-ACP  (cytosol)
   Genes: mmp1211

125. 4-methyl-3-oxo-hexanoyl-ACP:NADP+ oxidoreductase (rxn05360_c0), EC 1.1.1.0
   H + NADPH + 4-methyl-3-oxo-hexanoyl-ACP -> NADP + 4-methyl-3-hydroxy-hexanoyl-ACP  (cytosol)

126. 4-methyl-3-hydroxy-hexanoyl-ACP hydro-lyase (rxn05361_c0), EC 4.2.1.0
   4-methyl-3-hydroxy-hexanoyl-ACP -> H2O + 4-methyl-trans-hex-2-enoyl-ACP  (cytosol)

127. 4-methyl-trans-hex-2-enoyl-ACP:NADP+ oxidoreductase (A-specific) (rxn05362_c0), EC 1.3.1.0
   H + NADPH + 4-methyl-trans-hex-2-enoyl-ACP -> NADP + 4-methyl-hexanoyl-ACP  (cytosol)

128. 4-methyl-hexanoyl-ACP:malonyl-[acyl-carrier-protein] C-acyltransferase (decarboxylating) (rxn05363_c0), EC 2.3.1.0
   H + Malonyl-acyl-carrierprotein- + 4-methyl-hexanoyl-ACP -> CO2 + ACP + 6-methyl-3-oxo-octanoyl-ACP  (cytosol)
   Genes: mmp1211

129. 6-methyl-3-oxo-octanoyl-ACP:NADP+ oxidoreductase (rxn05364_c0), EC 1.1.1.0
   H + NADPH + 6-methyl-3-oxo-octanoyl-ACP -> NADP + 6-methyl-3-hydroxy-octanoyl-ACP  (cytosol)

130. 6-methyl-3-hydroxy-octanoyl-ACP hydro-lyase (rxn05365_c0), EC 4.2.1.0
   6-methyl-3-hydroxy-octanoyl-ACP -> H2O + 6-methyl-trans-oct-2-enoyl-ACP  (cytosol)

131. 6-methyl-trans-oct-2-enoyl-ACP:NADP+ oxidoreductase (A-specific) (rxn05366_c0), EC 1.3.1.0
   H + NADPH + 6-methyl-trans-oct-2-enoyl-ACP -> NADP + 6-methyl-octanoyl-ACP  (cytosol)

132. 6-methyl-octanoyl-ACP:malonyl-[acyl-carrier-protein] C-acyltransferase (decarboxylating) (rxn05367_c0), EC 2.3.1.0
   H + Malonyl-acyl-carrierprotein- + 6-methyl-octanoyl-ACP -> CO2 + ACP + 8-methyl-3-oxo-decanoyl-ACP  (cytosol)
   Genes: mmp1211

133. 8-methyl-3-oxo-decanoyl-ACP:NADP+ oxidoreductase (rxn05368_c0), EC 1.1.1.0
   H + NADPH + 8-methyl-3-oxo-decanoyl-ACP -> NADP + 8-methyl-3-hydroxy-decanoyl-ACP  (cytosol)

134. 8-methyl-3-hydroxy-decanoyl-ACP hydro-lyase (rxn05369_c0), EC 4.2.1.0
   8-methyl-3-hydroxy-decanoyl-ACP -> H2O + 8-methyl-trans-dec-2-enoyl-ACP  (cytosol)

135. 8-methyl-trans-dec-2-enoyl-ACP:NADP+ oxidoreductase (A-specific) (rxn05370_c0), EC 1.3.1.0
   H + NADPH + 8-methyl-trans-dec-2-enoyl-ACP -> NADP + 8-methyl-decanoyl-ACP  (cytosol)

136. 8-methyl-decanoyl-ACP:malonyl-[acyl-carrier-protein] C-acyltransferase (decarboxylating) (rxn05371_c0), EC 2.3.1.0
   H + Malonyl-acyl-carrierprotein- + 8-methyl-decanoyl-ACP -> CO2 + ACP + 10-methyl-3-oxo-dodecanoyl-ACP  (cytosol)
   Genes: mmp1211

137. 10-methyl-3-oxo-dodecanoyl-ACP:NADP+ oxidoreductase (rxn05372_c0), EC 1.1.1.0
   H + NADPH + 10-methyl-3-oxo-dodecanoyl-ACP -> NADP + 10-methyl-3-hydroxy-dodecanoyl-ACP  (cytosol)

138. 10-methyl-3-hydroxy-dodecanoyl-ACP hydro-lyase (rxn05373_c0), EC 4.2.1.0
   10-methyl-3-hydroxy-dodecanoyl-ACP -> H2O + 10-methyl-trans-dodec-2-enoyl-ACP  (cytosol)

139. 10-methyl-trans-dodec-2-enoyl-ACP:NADP+ oxidoreductase (A-specific) (rxn05374_c0), EC 1.3.1.0
   H + NADPH + 10-methyl-trans-dodec-2-enoyl-ACP -> NADP + 10-methyl-dodecanoyl-ACP  (cytosol)

140. 10-methyl-dodecanoyl-ACP:malonyl-[acyl-carrier-protein] C-acyltransferase (decarboxylating) (rxn05375_c0), EC 2.3.1.0
   H + Malonyl-acyl-carrierprotein- + 10-methyl-dodecanoyl-ACP -> CO2 + ACP + 12-methyl-3-oxo-tetra-decanoyl-ACP  (cytosol)
   Genes: mmp1211

141. 12-methyl-3-oxo-tetra-decanoyl-ACP:NADP+ oxidoreductase (rxn05376_c0), EC 1.1.1.0
   H + NADPH + 12-methyl-3-oxo-tetra-decanoyl-ACP -> NADP + 12-methyl-3-hydroxy-tetra-decanoyl-ACP  (cytosol)

142. 12-methyl-3-hydroxy-tetra-decanoyl-ACP hydro-lyase (rxn05377_c0), EC 4.2.1.0
   12-methyl-3-hydroxy-tetra-decanoyl-ACP -> H2O + 12-methyl-trans-tetra-dec-2-enoyl-ACP  (cytosol)

143. 12-methyl-trans-tetra-dec-2-enoyl-ACP:NADP+ oxidoreductase (A-specific) (rxn05378_c0), EC 1.3.1.0
   H + NADPH + 12-methyl-trans-tetra-dec-2-enoyl-ACP -> NADP + 12-methyl-tetra-decanoyl-ACP  (cytosol)

144. 12-methyl-tetra-decanoyl-ACP:malonyl-[acyl-carrier-protein] C-acyltransferase (decarboxylating) (rxn05379_c0), EC 2.3.1.0
   H + Malonyl-acyl-carrierprotein- + 12-methyl-tetra-decanoyl-ACP -> CO2 + ACP + 14-methyl-3-oxo-hexa-decanoyl-ACP  (cytosol)
   Genes: mmp1211

145. 14-methyl-3-oxo-hexa-decanoyl-ACP:NADP+ oxidoreductase (rxn05380_c0), EC 1.1.1.0
   H + NADPH + 14-methyl-3-oxo-hexa-decanoyl-ACP -> NADP + 14-methyl-3-hydroxy-hexa-decanoyl-ACP  (cytosol)

146. 14-methyl-3-hydroxy-hexa-decanoyl-ACP hydro-lyase (rxn05381_c0), EC 4.2.1.0
   14-methyl-3-hydroxy-hexa-decanoyl-ACP -> H2O + 14-methyl-trans-hexa-dec-2-enoyl-ACP  (cytosol)

147. 14-methyl-trans-hexa-dec-2-enoyl-ACP:NAD+ oxidoreductase (A-specific) (rxn05438_c0), EC 1.3.1.0
   H + NADH + 14-methyl-trans-hexa-dec-2-enoyl-ACP -> NAD + 14-methyl-hexa-decanoyl-ACP  (cytosol)

148. 14-methyl-hexa-decanoyl-ACP:[acyl-carrier-protein] transferase (rxn05452_c0), EC 2.3.1.0
   CoA + 14-methyl-hexa-decanoyl-ACP -> Anteiso C170 CoA C38H64N7O17P3S1 + ACP  (cytosol)

149. tetradecanoyl-ACP:[acyl-carrier-protein] transferase (rxn05457_c0), EC 2.3.1.1
   Myristoyl-CoA + ACP -> CoA + Myristoyl-ACP  (cytosol)

150. 3-methylbutanoyl-CoA:[acyl-carrier-protein] transferase (rxn05383_c0), EC 2.3.1.0
   ACP + Isovaleryl-CoA -> CoA + isovaleryl-ACP  (cytosol)

151. 3-methylbutanoyl-ACP:malonyl-[acyl-carrier-protein] C-acyltransferase (decarboxylating) (rxn05384_c0), EC 2.3.1.0
   H + Malonyl-acyl-carrierprotein- + isovaleryl-ACP -> CO2 + ACP + 5-methyl-3-oxo-hexanoyl-ACP  (cytosol)
   Genes: mmp1211

152. 5-methyl-3-oxo-hexanoyl-ACP:NADP+ oxidoreductase (rxn05385_c0), EC 1.1.1.0
   H + NADPH + 5-methyl-3-oxo-hexanoyl-ACP -> NADP + 5-methyl-3-hydroxy-hexanoyl-ACP  (cytosol)

153. 5-methyl-3-hydroxy-hexanoyl-ACP hydro-lyase (rxn05386_c0), EC 4.2.1.0
   5-methyl-3-hydroxy-hexanoyl-ACP -> H2O + 5-methyl-trans-hex-2-enoyl-ACP  (cytosol)

154. 5-methyl-trans-hex-2-enoyl-ACP:NADP+ oxidoreductase (A-specific) (rxn05387_c0), EC 1.3.1.0
   H + NADPH + 5-methyl-trans-hex-2-enoyl-ACP -> NADP + 5-methyl-hexanoyl-ACP  (cytosol)

155. indolepyruvate ferredoxin oxidoreductase (rxn10561_c0)
   CoA + Oxidizedferredoxin + Indole-3-pyruvate <-> H + CO2 + Reducedferredoxin + S-2-(indol-3-yl)acetyl-CoA  (cytosol)
   Genes: (mmp0315 and mmp0316) or (mmp0713 and mmp0714)

156. fumarate reductase (rxn08527_c0), EC 1.3.99.1
   Fumarate + Menaquinol_8 <-> Succinate + Menaquinone_8  (cytosol)
   Genes: (mmp1277 and mmp1067) or mmp1277

157. dihydroorotic acid (menaquinone-8) (rxn08336_c0), EC 1.3.3.1
   Menaquinone_8 + S-Dihydroorotate -> Menaquinol_8 + Orotate  (cytosol)
   Genes: mmp0439 and mmp0919

158. fumarate reductase (rxn08528_c0), EC 1.3.99.1
   Fumarate + 2-Demethylmenaquinol_8 <-> Succinate + 2-Demethylmenaquinone_8  (cytosol)
   Genes: (mmp1277 and mmp1067) or mmp1277

159. S-adenosylmethione:2-demethylmenaquinone methyltransferase (rxn10094_c0)
   S-Adenosyl-L-methionine + 2-Demethylmenaquinone_8 -> H + Menaquinone_8 + S-Adenosyl-homocysteine  (cytosol)
   Genes: mmp0497

160. S-adenosyl-L-methionine:cobalt-factor-II C20-methyltransferase (rxn04046_c0), EC 2.1.1.151
   S-Adenosyl-L-methionine + Cobalt-precorrin_2 <-> H + S-Adenosyl-homocysteine + Cobalt-precorrin_3  (cytosol)
   Genes: mmp0319

161. S-adenosylmethione:2-demthylmenaquinone methyltransferase (menaquinone 7) (rxn13661_c0)
   H + S-Adenosyl-homocysteine + Menaquinone_7 -> S-Adenosyl-L-methionine + 2 Demethylmenaquinone 7  (cytosol)

162. DHNAOT7 (rxn05267_c0)
   CO2 + NADH + PPi + 2 Demethylmenaquinone 7 -> NAD + all-trans-Heptaprenyl_diphosphate + 1-4-Dihydroxy-2-naphthoate  (cytosol)

163. O-Succinylbenzoyl-CoA 1,4-dihydroxy-2-naphthoate-lyase (rxn02898_c0), EC 4.1.3.36
   CoA + 1-4-Dihydroxy-2-naphthoate -> Succinylbenzoyl-CoA  (cytosol)

164. rxn12008 (rxn12008_c0), EC 2.5.1.-
   Isopentenyldiphosphate + all-trans-Heptaprenyl_diphosphate -> PPi + Farnesylfarnesylgeraniol  (cytosol)
   Genes: mmp0045

165. trans-hexaprenyltranstransferase (rxn03891_c0), EC 2.5.1.30
   Isopentenyldiphosphate + all-trans-Hexaprenyl_diphosphate <-> PPi + all-trans-Heptaprenyl_diphosphate  (cytosol)
   Genes: mmp0045

166. Biotin synthase (rxn08180_c0), EC 2.8.1.6
   S-Adenosyl-L-methionine + Dethiobiotin + S -> H + L-Methionine + 5'-Deoxyadenosine + BIOT  (cytosol)
   Genes: mmp1238

167. Methyltransferase (rxn11944_c0), EC 2.1.1.-
   Tetrahydropteroyltri-L-glutamate + S-Adenosyl-L-methionine -> H + 5-Methyltetrahydropteroyltri-L-glutamate + S-Adenosyl-homocysteine  (cytosol)
   Genes: mmp0401

168. Trimethylamine N-oxide reductase (demethylmenaquinol 8) (rxn09315_c0)
   H2O + 2-Demethylmenaquinone_8 + CH33N -> H + 2-Demethylmenaquinol_8 + CH33NO  (cytosol)
   Genes: mmp1502

169. protoporphyrinogen oxidase (anaerobic) (rxn09180_c0), EC 1.3.3.4
   3 Succinate + Protoporphyrin -> 3 Fumarate + ProtoporphyrinogenIX  (cytosol)

170. 2-Acetolactate pyruvate-lyase (carboxylating) (rxn02185_c0), EC 2.2.1.6
   ALCTT + TPP <-> Pyruvate + 2-Hydroxyethyl-ThPP  (cytosol)
   Genes: mmp0651 and mmp0650

171. (S)-2-Aceto-2-hydroxybutanoate pyruvate-lyase (carboxylating) (rxn03194_c0), EC 2.2.1.6
   2-Hydroxyethyl-ThPP + 2-Oxobutyrate <-> 2-Aceto-2-hydroxybutanoate + TPP  (cytosol)
   Genes: mmp0651 and mmp0650

172. isochorismate:2-oxoglutarate:cyclodienyltransferase(decarboxylating, (rxn04675_c0), EC 2.5.1.64, 4.1.1.71, 4.1.3.-
   CO2 + Pyruvate + SHCHC -> H + 2-Oxoglutarate + Isochorismate  (cytosol)

173. anteisopentadecanoyl-lipoteichoic acid synthesis (n=24), linked, N-acetylglucosamine substituted (rxn10314_c0), EC 2.7.8.-
   24 UDP-N-acetylglucosamine + Anteisopentadecanoyllipoteichoic_acid_n=24__linked__unsubstituted <-> 24 UDP + Anteisopentadecanoyllipoteichoic_acid_n=24__linked__N-acetyl-D-glucosamine  (cytosol)
   Genes: mmp1423

174. anteisopentadecanoyl-phosphatidate cytidylyltransferase (rxn10224_c0), EC 2.7.7.41
   CTP + 1_2-dianteisopentadecanoyl-sn-glycerol_3-phosphate <-> CDP-1_2-dianteisopentadecanoylglycerol + PPi  (cytosol)
   Genes: mmp1698

175. anteisopentadecanoyl-CDPdiacylglycerol-serine O-phosphatidyltransferase (rxn10230_c0), EC 2.7.8.8
   L-Serine + CDP-1_2-dianteisopentadecanoylglycerol -> H + Dianteisopentadecanoylphosphatidylserine + CMP  (cytosol)
   Genes: mmp1171

176. CDP-diacylglycerol synthetase (n-C16:1) (rxn08310_c0), EC 2.7.7.41
   CTP + 1_2-dihexadec-9-enoyl-sn-glycerol_3-phosphate <-> PPi + CDP-1_2-dihexadec-9-enoylglycerol  (cytosol)
   Genes: mmp1698

177. Phosphatidylserine syntase (n-C16:1) (rxn09209_c0), EC 2.7.8.8
   L-Serine + CDP-1_2-dihexadec-9-enoylglycerol -> H + CMP + phosphatidylserine_dihexadec-9-enoyl  (cytosol)
   Genes: mmp1171

178. fatty-acid--CoA ligase (hexadecenoate), peroxisomal (rxn09450_c0), EC 6.2.1.3
   H + CoA + ATP + hexadecenoate -> PPi + AMP + Hexadecenoyl-CoA  (cytosol)
   Genes: mmp0566

179. isopentadecanoyl-lipoteichoic acid synthesis (n=24), linked, N-acetylglucosamine substituted (rxn10313_c0), EC 2.7.8.-
   24 UDP-N-acetylglucosamine + Isopentadecanoyllipoteichoic_acid_n=24__linked__unsubstituted <-> 24 UDP + Isopentadecanoyllipoteichoic_acid_n=24__linked__N-acetyl-D-glucosamine  (cytosol)
   Genes: mmp1423

180. rxn04132 (rxn04132_c0)
   H2O + 5-Hydroxyisourate -> CO2 + R-Allantoin  (cytosol)

181. rxn04133 (rxn04133_c0)
   H2O + 5-Hydroxyisourate -> CO2 + Allantoin  (cytosol)

182. adenylate kinase (Inorganic triphosphate) (rxn10052_c0), EC 2.7.4.3
   H + AMP + Triphosphate -> ADP + PPi  (cytosol)

183. FMN-dependent monooxygenase (taurine) (rxn05737_c0), EC 1.14.14.5
   O2 + Taurine + FMNH2 -> Sulfite + H2O + Aminoacetaldehyde + FMN  (cytosol)
   Genes: mmp0058

184. aldehyde dehydrogenase (aminoacetaldehyde, NAD) (rxn05735_c0)
   H2O + NAD + Aminoacetaldehyde -> 2 H + NADH + Glycine  (cytosol)
   Genes: mmp1487

185. D-Glucose-1-phosphate:riboflavin 5'-phosphotransferase (rxn00393_c0), EC 2.7.1.42
   FMN + (2R,3S,4R,5R)-2,3,4,5,6-pentahydroxyhexanal -> Riboflavin + Glucose-1-phosphate  (cytosol)

186. LPS heptose kinase I (LPS core synthesis) (rxn08708_c0), EC 2.7.-.-
   ATP + heptosyl-heptosyl-kdo2-lipidA -> ADP + phospho-heptosyl-heptosyl-kdo2-lipidA  (cytosol)

187. heptosyltransferase III (LPS core synthesis) (rxn08712_c0), EC 2.4.1.-
   ADP-L-glycero-D-manno-heptose + phospho-heptosyl-heptosyl-kdo2-lipidA -> ADP + heptosyl-phospho-heptosyl-heptosyl-kdo2-lipidA  (cytosol)

188. LPS heptose kinase II (LPS core synthesis) (rxn08709_c0)
   ATP + heptosyl-phospho-heptosyl-heptosyl-kdo2-lipidA -> ADP + phospho-heptosyl-phospho-heptosyl-heptosyl-kdo2-lipidA  (cytosol)

189. 3-deoxy-D-manno-octulosonic acid transferase III (LPS core biosynthesis) (rxn08954_c0)
   CMP-KDO + phospho-heptosyl-phospho-heptosyl-heptosyl-kdo2-lipidA -> CMP + kdo-phospho-heptosyl-phospho-heptosyl-heptosyl-kdo2-lipidA  (cytosol)

190. rhamnosyltransferase I (LPS core biosynthesis) (rxn09225_c0)
   dTDP-rhamnose + kdo-phospho-heptosyl-phospho-heptosyl-heptosyl-kdo2-lipidA -> dTDP + inner_core_oligosaccharide_lipid_A  (cytosol)

191. glucosyltransferase I (LPS core synthesis) (rxn08618_c0), EC 2.4.1.-
   UDP-glucose + inner_core_oligosaccharide_lipid_A -> UDP + glucosyl-inner_core_oligosaccharide_lipid_A  (cytosol)
   Genes: mmp1293

192. galactosyltransferase I (LPS core synthesis) (rxn08583_c0), EC 2.4.1.-
   UDP-glucose + glucosyl-inner_core_oligosaccharide_lipid_A -> UDP + galactosyl-glucosyl-inner_core_oligosaccharide_lipid_A  (cytosol)

193. glucosyltransferase II (LPS core synthesis) (rxn08619_c0), EC 2.4.1.-
   UDP-glucose + galactosyl-glucosyl-inner_core_oligosaccharide_lipid_A -> UDP + glucosyl-galactosyl-glucosyl-inner_core_oligosaccharide_lipid_A  (cytosol)

194. glucosyltransferase III (LPS core synthesis) (rxn08620_c0), EC 2.4.1.-
   UDP-glucose + glucosyl-galactosyl-glucosyl-inner_core_oligosaccharide_lipid_A -> UDP + glucosyl-glucosyl-galactosyl-glucosyl-inner_core_oligosaccharide_lipid_A  (cytosol)

195. heptosyltransferase IV (LPS core synthesis) (rxn08713_c0), EC 2.4.1.56
   ADP-L-glycero-D-manno-heptose + glucosyl-glucosyl-galactosyl-glucosyl-inner_core_oligosaccharide_lipid_A -> ADP + core_oligosaccharide_lipid_A  (cytosol)
   Genes: mmp0356

196. guanylate kinase (GMP:dATP) (rxn09562_c0), EC 2.7.4.8
   dATP + GMP -> dADP + GDP  (cytosol)

197. 2-octaprenyl-6-methoxyphenol hydroxylase (rxn12224_c0)
   O2 + 2-Octaprenyl-6-methoxyphenol -> H2O + 2-Octaprenyl-6-methoxy-1_4-benzoquinone  (cytosol)

198. Peptidoglycan subunit synthesis (rxn10199_c0)
   Undecaprenyl-diphospho-N-acetylmuramoyl-N-acetylglucosamine-L-ala-D-glu-meso-2-6-diaminopimeloyl-D-ala-D-ala + Peptidoglycan_polymer_n-1_subunits -> Bactoprenyl_diphosphate + Peptidoglycan_polymer_n_subunits  (cytosol)

199. Adenosine 3',5'-bisphosphate 3'(2')-phosphohydrolase (rxn00137_c0), EC 3.1.3.7
   H2O + Adenosine_3-5-bisphosphate -> H + Phosphate + AMP  (cytosol)

200. 2-octaprenylphenol hydroxylase (rxn12225_c0)
   O2 + 2 2-Octaprenylphenol -> 2 2-Octaprenyl-6-hydroxyphenol  (cytosol)

201. 2,3-diketo-5-methylthio-1-phosphopentane degradation reaction (rxn08349_c0)
   3 H2O + 2 NAD + 2_3-diketo5-methylthio-1-phosphopentane -> 5 H + Phosphate + Formate + 2 NADH + 4-methylthio_2-oxobutyrate  (cytosol)

202. Formate dehydrogenase (Fdh)
   H + Formate + Coenzyme_F420 <-> CO2 + Reduced_coenzyme_F420  (cytosol)
   Genes: (mmp0138 and mmp0139) or (mmp1297 and mmp1298)

203. PPTT (rxn03892_c0), EC 2.5.1.33
   Isopentenyldiphosphate + All trans Pentaprenyl diphosphate C25H41O7P2 -> PPi + all-trans-Hexaprenyl_diphosphate  (cytosol)
   Genes: mmp0045

204. APSPTi (rxn05256_c0), EC 1.8.4.10
   Reduced thioredoxin + APS -> Oxidized thioredoxin + Sulfite + AMP  (cytosol)
   Genes: mmp1681

205. ADP:D-fructose-6-phosphate 1-phosphotransferase (rxn04043_c0), EC 2.7.1.146
   ADP + D-fructose-6-phosphate <-> D-fructose-1_6-bisphosphate + AMP  (cytosol)
   Genes: mmp1296

206. sulfoethylcysteine synthase (rxn10598_c0)
   H + NADH + 2-(sulfomethyl)thiazolidine-4-carboxylate <-> NAD + sulfoethylcysteine  (cytosol)